GCF_009874205.1 (pascalaldo/bigg_models_data): Lipids
Organism: an organism or community that the file does not name
4 reactions and 4 genes.
The model file names no subsystems; reactions are grouped by the subsystem or pathway that their identifiers have in BiGG, VMH, KEGG or MetaCyc, so a group may be only a fragment of its pathway.

- Acetyl-CoA + Decanoyl CoA <-> 3-Oxododecanoyl-CoA + CoA in the cytosol. Acetyl CoA C acyltransferase  decanoyl CoA (EC 2.3.1.16), no gene assigned. Rhea 31183, 31184; KEGG R04742; MetaNetX MNXR95200.
- Decanoyl CoA + NAD+ <-> Trans-Dec-2-enoyl-CoA + H+ + NADH in the cytosol. Acyl CoA dehydrogenase  decanoyl CoA (EC 1.3.99.3), encoded by CLOINNGCF_009874205_02580. MetaNetX MNXR95312.
- NAD+ + Palmitoyl-CoA (n-C16:0CoA) <-> H+ + Trans-Hexadec-2-enoyl-CoA + NADH in the cytosol. Acyl-CoA dehydrogenase (hexadecanoyl-CoA), encoded by CLOINNGCF_009874205_02580. Rhea 46072, 46073; MetaNetX MNXR95316.
- Acetyl-CoA + 17 H+ + 6 Malonyl CoA + 12 NADPH -> 6 CO2 + 7 CoA + 5 H2O + 12 NADP+ + Tetradecanoate (n-C14:0) in the cytosol. B-ketoacyl synthetase (n-C14:0) (EC 2.3.1.41), encoded by CLOINNGCF_009874205_08530 and CLOINNGCF_009874205_08535 and CLOINNGCF_009874205_08540. MetaNetX MNXR100917.

Genes: CLOINNGCF_009874205_02580, CLOINNGCF_009874205_08530, CLOINNGCF_009874205_08535, CLOINNGCF_009874205_08540